bin29_SPAdes_re-assembly_contigs.fa_assembly.RAST.mdl (vicru93/Community-scale-metabolic-modelling-in-AD): Streptomycin biosynthesis
Organism: an organism or community that the file does not name
5 reactions and 14 genes.
The model file names no subsystems; reactions are grouped by the subsystem or pathway that their identifiers have in BiGG, VMH, KEGG or MetaCyc, so a group may be only a fragment of its pathway.

1. dTTP:alpha-D-glucose-1-phosphate thymidylyltransferase, EC 2.7.7.24
   Glucose-1-phosphate + TTP -> PPi + dTDPglucose  (cytosol)
   Genes: bin29_SPAdes_re-assembly_contigs.fa_assembly.RAST.CDS.187_mRNA and bin29_SPAdes_re-assembly_contigs.fa_assembly.RAST.CDS.1282_mRNA and bin29_SPAdes_re-assembly_contigs.fa_assembly.RAST.CDS.187 and bin29_SPAdes_re-assembly_contigs.fa_assembly.RAST.CDS.1282

2. dTDPglucose 4,6-hydro-lyase, EC 4.2.1.46
   dTDPglucose -> H2O + dTDP-4-oxo-6-deoxy-D-glucose  (cytosol)
   Genes: bin29_SPAdes_re-assembly_contigs.fa_assembly.RAST.CDS.186 and bin29_SPAdes_re-assembly_contigs.fa_assembly.RAST.CDS.186_mRNA

3. dTDP-4-dehydro-6-deoxy-D-glucose 3,5-epimerase, EC 5.1.3.13
   dTDP-4-oxo-6-deoxy-D-glucose <-> dTDP-4-oxo-L-rhamnose  (cytosol)
   Genes: bin29_SPAdes_re-assembly_contigs.fa_assembly.RAST.CDS.185_mRNA and bin29_SPAdes_re-assembly_contigs.fa_assembly.RAST.CDS.185

4. 1D-myo-Inositol 3-phosphate phosphohydrolase, EC 3.1.3.25
   H2O + Inositol 3-phosphate -> Phosphate + L-Inositol  (cytosol)
   Genes: bin29_SPAdes_re-assembly_contigs.fa_assembly.RAST.CDS.1289_mRNA and bin29_SPAdes_re-assembly_contigs.fa_assembly.RAST.CDS.1289

5. myo-Inositol:NAD+ 2-oxidoreductase, EC 1.1.1.18
   NAD + L-Inositol <-> NADH + H+ + 2-Inosose  (cytosol)
   Genes: (bin29_SPAdes_re-assembly_contigs.fa_assembly.RAST.CDS.168 and bin29_SPAdes_re-assembly_contigs.fa_assembly.RAST.CDS.168_mRNA) or (bin29_SPAdes_re-assembly_contigs.fa_assembly.RAST.CDS.170 and bin29_SPAdes_re-assembly_contigs.fa_assembly.RAST.CDS.170_mRNA)